Fatty acid activation (endoplasmic reticular) in Homo sapiens
Subsystem of blankName (QuantitativeBiology/ai-hackathon-humangem), a genome-scale metabolic model of Homo sapiens. It holds 55 reactions and 10 genes.

- ATP + CoA + lauric acid -> AMP + lauroyl-CoA + PPi in the endoplasmic reticulum. MAR02942 (EC 6.2.1.3), encoded by ACSL4 or ACSBG1 or ACSL3 or ACSBG2 or SLC27A2 or ACSL1 or ACSL6 or ACSL5.
- ATP + CoA + tridecylic acid -> AMP + PPi + tridecanoyl-CoA in the endoplasmic reticulum. MAR02943 (EC 6.2.1.3), encoded by ACSL4 or ACSBG1 or ACSL3 or ACSBG2 or SLC27A2 or ACSL1 or ACSL6 or ACSL5.
- ATP + CoA + myristic acid -> AMP + myristoyl-CoA + PPi in the endoplasmic reticulum. MAR02944 (EC 6.2.1.3), encoded by ACSL4 or ACSBG1 or ACSL3 or ACSBG2 or SLC27A2 or ACSL1 or ACSL6 or ACSL5.
- ATP + CoA + physeteric acid -> 5-tetradecenoyl-CoA + AMP + PPi in the endoplasmic reticulum. MAR02945 (EC 6.2.1.3), encoded by ACSL4 or ACSBG1 or ACSL3 or ACSBG2 or SLC27A2 or ACSL1 or ACSL6 or ACSL5.
- (9E)-tetradecenoic acid + ATP + CoA -> (9E)-tetradecenoyl-CoA + AMP + PPi in the endoplasmic reticulum. MAR02946 (EC 6.2.1.3), encoded by ACSL4 or ACSBG1 or ACSL3 or ACSBG2 or SLC27A2 or ACSL1 or ACSL6 or ACSL5.
- (7Z)-tetradecenoic acid + ATP + CoA -> (7Z)-tetradecenoyl-CoA + AMP + PPi in the endoplasmic reticulum. MAR02947 (EC 6.2.1.3), encoded by ACSL4 or ACSBG1 or ACSL3 or ACSBG2 or SLC27A2 or ACSL1 or ACSL6 or ACSL5.
- ATP + CoA + pentadecylic acid -> AMP + pentadecanoyl-CoA + PPi in the endoplasmic reticulum. MAR02948 (EC 6.2.1.3), encoded by ACSL4 or ACSBG1 or ACSL3 or ACSBG2 or SLC27A2 or ACSL1 or ACSL6 or ACSL5.
- ATP + CoA + palmitate -> AMP + palmitoyl-CoA + PPi in the endoplasmic reticulum. Palmitate:CoA ligase (AMP-forming) (EC 6.2.1.3), encoded by ACSL4 or ACSBG1 or ACSL3 or ACSBG2 or SLC27A2 or ACSL1 or ACSL6 or ACSL5. PMID 8584017, 10548543, 17379924, 17681178, 10548543.
- 7-palmitoleic acid + ATP + CoA -> 7-hexadecenoyl-CoA + AMP + PPi in the endoplasmic reticulum. MAR02951 (EC 6.2.1.3), encoded by ACSL4 or ACSBG1 or ACSL3 or ACSBG2 or SLC27A2 or ACSL1 or ACSL6 or ACSL5.
- ATP + CoA + palmitolate -> AMP + palmitoleoyl-CoA + PPi in the endoplasmic reticulum. MAR02952 (EC 6.2.1.3), encoded by ACSL4 or ACSBG1 or ACSL3 or ACSBG2 or SLC27A2 or ACSL1 or ACSL6 or ACSL5. PMID 8584017, 9784915, 10479480.
- ATP + CoA + margaric acid -> AMP + heptadecanoyl-CoA + PPi in the endoplasmic reticulum. MAR02954 (EC 6.2.1.3), encoded by ACSL4 or ACSBG1 or ACSL3 or ACSBG2 or SLC27A2 or ACSL1 or ACSL6 or ACSL5.
- (10Z)-heptadecenoic acid + ATP + CoA -> (10Z)-heptadecenoyl-CoA + AMP + PPi in the endoplasmic reticulum. MAR02955 (EC 6.2.1.3), encoded by ACSL4 or ACSBG1 or ACSL3 or ACSBG2 or SLC27A2 or ACSL1 or ACSL6 or ACSL5.
- 9-heptadecylenic acid + ATP + CoA -> 9-heptadecenoyl-CoA + AMP + PPi in the endoplasmic reticulum. MAR02956 (EC 6.2.1.3), encoded by ACSL4 or ACSBG1 or ACSL3 or ACSBG2 or SLC27A2 or ACSL1 or ACSL6 or ACSL5.
- ATP + CoA + stearate -> AMP + PPi + stearoyl-CoA in the endoplasmic reticulum. MAR02957 (EC 6.2.1.3), encoded by ACSL4 or ACSBG1 or ACOT2 or ACSL3 or ACSBG2 or SLC27A2 or ACSL1 or ACSL6 or ACOT4 or ACSL5. PMID 8584017.
- ATP + CoA + oleate -> AMP + oleoyl-CoA + PPi in the endoplasmic reticulum. MAR02959 (EC 6.2.1.3), encoded by ACSL4 or ACSBG1 or ACSL3 or ACSBG2 or SLC27A2 or ACSL1 or ACSL6 or ACSL5. PMID 8584017.
- ATP + CoA + elaidate -> (9E)-octadecenoyl-CoA + AMP + PPi in the endoplasmic reticulum. MAR02961 (EC 6.2.1.3), encoded by ACSL4 or ACSBG1 or ACSL3 or ACSBG2 or SLC27A2 or ACSL1 or ACSL6 or ACSL5.
- (13Z)-octadecenoic acid + ATP + CoA -> (13Z)-octadecenoyl-CoA + AMP + PPi in the endoplasmic reticulum. MAR02962 (EC 6.2.1.3), encoded by ACSL4 or ACSBG1 or ACSL3 or ACSBG2 or SLC27A2 or ACSL1 or ACSL6 or ACSL5.
- ATP + cis-vaccenic acid + CoA -> AMP + cis-vaccenoyl-CoA + PPi in the endoplasmic reticulum. MAR02963 (EC 6.2.1.3), encoded by ACSL4 or ACSBG1 or ACSL3 or ACSBG2 or SLC27A2 or ACSL1 or ACSL6 or ACSL5.
- (6Z,9Z)-octadecadienoic acid + ATP + CoA -> (6Z,9Z)-octadecadienoyl-CoA + AMP + PPi in the endoplasmic reticulum. MAR02964 (EC 6.2.1.3), encoded by ACSL4 or ACSBG1 or ACSL3 or ACSBG2 or SLC27A2 or ACSL1 or ACSL6 or ACSL5.
- ATP + CoA + nonadecylic acid -> AMP + nonadecanoyl-CoA + PPi in the endoplasmic reticulum. MAR02965 (EC 6.2.1.3), encoded by ACSL4 or ACSBG1 or ACSL3 or ACSBG2 or SLC27A2 or ACSL1 or ACSL6 or ACSL5.
- ATP + CoA + eicosanoate -> AMP + eicosanoyl-CoA + PPi in the endoplasmic reticulum. MAR02966 (EC 6.2.1.3), encoded by ACSL4 or ACSBG1 or ACSL3 or ACSBG2 or SLC27A2 or ACSL1 or ACSL6 or ACSL5.
- ATP + cis-gondoic acid + CoA -> (11Z)-eicosenoyl-CoA + AMP + PPi in the endoplasmic reticulum. MAR02967 (EC 6.2.1.3), encoded by ACSL4 or ACSBG1 or ACSL3 or ACSBG2 or SLC27A2 or ACSL1 or ACSL6 or ACSL5.
- (13Z)-eicosenoic acid + ATP + CoA -> (13Z)-eicosenoyl-CoA + AMP + PPi in the endoplasmic reticulum. MAR02968 (EC 6.2.1.3), encoded by ACSL4 or ACSBG1 or ACSL3 or ACSBG2 or SLC27A2 or ACSL1 or ACSL6 or ACSL5.
- 9-eicosenoic acid + ATP + CoA -> 9-eicosenoyl-CoA + AMP + PPi in the endoplasmic reticulum. MAR02969 (EC 6.2.1.3), encoded by ACSL4 or ACSBG1 or ACSL3 or ACSBG2 or SLC27A2 or ACSL1 or ACSL6 or ACSL5.
- 8,11-eicosadienoic acid + ATP + CoA -> (8Z,11Z)-eicosadienoyl-CoA + AMP + PPi in the endoplasmic reticulum. MAR02970 (EC 6.2.1.3), encoded by ACSL4 or ACSBG1 or ACSL3 or ACSBG2 or SLC27A2 or ACSL1 or ACSL6 or ACSL5.
- ATP + CoA + mead acid -> (5Z,8Z,11Z)-eicosatrienoyl-CoA + AMP + PPi in the endoplasmic reticulum. MAR02971 (EC 6.2.1.3), encoded by ACSL4 or ACSBG1 or ACSL3 or ACSBG2 or SLC27A2 or ACSL1 or ACSL6 or ACSL5.
- ATP + CoA + heneicosanoic acid -> AMP + heneicosanoyl-CoA + PPi in the endoplasmic reticulum. MAR02972 (EC 6.2.1.3), encoded by ACSL4 or ACSBG1 or ACSL3 or ACSBG2 or SLC27A2 or ACSL1 or ACSL6 or ACSL5.
- ATP + behenic acid + CoA -> AMP + docosanoyl-CoA + PPi in the endoplasmic reticulum. MAR02973 (EC 6.2.1.3), encoded by ACSL4 or ACSBG1 or ACSL3 or ACSBG2 or SLC27A2 or ACSL1 or ACSL6 or ACSL5.
- ATP + cis-erucic acid + CoA -> (13Z)-docosenoyl-CoA + AMP + PPi in the endoplasmic reticulum. MAR02974 (EC 6.2.1.3), encoded by ACSL4 or ACSBG1 or ACSL3 or ACSBG2 or SLC27A2 or ACSL1 or ACSL6 or ACSL5.
- ATP + cis-cetoleic acid + CoA -> (11Z)-docosenoyl-CoA + AMP + PPi in the endoplasmic reticulum. MAR02975 (EC 6.2.1.3), encoded by ACSL4 or ACSBG1 or ACSL3 or ACSBG2 or SLC27A2 or ACSL1 or ACSL6 or ACSL5.
- ATP + CoA + tricosanoic acid -> AMP + PPi + tricosanoyl-CoA in the endoplasmic reticulum. MAR02976 (EC 6.2.1.3), encoded by ACSL4 or ACSBG1 or ACSL3 or ACSBG2 or SLC27A2 or ACSL1 or ACSL6 or ACSL5.
- ATP + CoA + lignocerate -> AMP + PPi + tetracosanoyl-CoA in the endoplasmic reticulum. MAR02977 (EC 6.2.1.3), encoded by ACSL4 or ACSBG1 or ACSL3 or ACSBG2 or SLC27A2 or ACSL1 or ACSL6 or ACSL5.
- ATP + CoA + nervonic acid -> (15Z)-tetracosenoyl-CoA + AMP + PPi in the endoplasmic reticulum. MAR02978 (EC 6.2.1.3), encoded by ACSL4 or ACSBG1 or ACSL3 or ACSBG2 or SLC27A2 or ACSL1 or ACSL6 or ACSL5.
- ATP + cerotic acid + CoA -> AMP + hexacosanoyl-CoA + PPi in the endoplasmic reticulum. MAR02979 (EC 6.2.1.3), encoded by ACSL4 or ACSBG1 or ACSL3 or ACSBG2 or SLC27A2 or ACSL1 or ACSL6 or ACSL5.
- ATP + CoA + ximenic acid -> AMP + hexacosenoyl-CoA + PPi in the endoplasmic reticulum. MAR02980 (EC 6.2.1.3), encoded by ACSL4 or ACSBG1 or ACSL3 or ACSBG2 or SLC27A2 or ACSL1 or ACSL6 or ACSL5.
- ATP + CoA + linolenate -> AMP + linolenoyl-CoA + PPi in the endoplasmic reticulum. MAR02981 (EC 6.2.1.3), encoded by ACSL4 or ACSBG1 or ACSL3 or ACSBG2 or SLC27A2 or ACSL1 or ACSL6 or ACSL5.
- ATP + CoA + stearidonic acid -> (6Z,9Z,12Z,15Z)-octadecatetraenoyl-CoA + AMP + PPi in the endoplasmic reticulum. MAR02982 (EC 6.2.1.3), encoded by ACSL4 or ACSBG1 or ACSL3 or ACSBG2 or SLC27A2 or ACSL1 or ACSL6 or ACSL5.
- ATP + CoA + omega-3-arachidonic acid -> (8Z,11Z,14Z,17Z)-eicosatetraenoyl-CoA + AMP + PPi in the endoplasmic reticulum. MAR02983 (EC 6.2.1.3), encoded by ACSL4 or ACSBG1 or ACSL3 or ACSBG2 or SLC27A2 or ACSL1 or ACSL6 or ACSL5.
- ATP + CoA + EPA -> (5Z,8Z,11Z,14Z,17Z)-eicosapentaenoyl-CoA + AMP + PPi in the endoplasmic reticulum. MAR02984 (EC 6.2.1.3), encoded by ACSL4 or ACSBG1 or ACSL3 or ACSBG2 or SLC27A2 or ACSL1 or ACSL6 or ACSL5. PMID 10479480, 9784915, 10479480, 9784915.
- ATP + CoA + DPA -> (7Z,10Z,13Z,16Z,19Z)-docosapentaenoyl-CoA + AMP + PPi in the endoplasmic reticulum. MAR02985 (EC 6.2.1.3), encoded by ACSL4 or ACSBG1 or ACSL3 or ACSBG2 or SLC27A2 or ACSL1 or ACSL6 or ACSL5.
- (9Z,12Z,15Z,18Z,21Z)-TPA + ATP + CoA -> (9Z,12Z,15Z,18Z,21Z)-tetracosapentaenoyl-CoA + AMP + PPi in the endoplasmic reticulum. MAR02986 (EC 6.2.1.3), encoded by ACSL4 or ACSBG1 or ACSL3 or ACSBG2 or SLC27A2 or ACSL1 or ACSL6 or ACSL5.
- (6Z,9Z,12Z,15Z,18Z,21Z)-THA + ATP + CoA -> (6Z,9Z,12Z,15Z,18Z,21Z)-tetracosahexaenoyl-CoA + AMP + PPi in the endoplasmic reticulum. MAR02987 (EC 6.2.1.3), encoded by ACSL4 or ACSBG1 or ACSL3 or ACSBG2 or SLC27A2 or ACSL1 or ACSL6 or ACSL5. PMID 9784915, 9784915.
- ATP + CoA + DHA -> (4Z,7Z,10Z,13Z,16Z,19Z)-docosahexaenoyl-CoA + AMP + PPi in the endoplasmic reticulum. MAR02988 (EC 6.2.1.3), encoded by ACSL4 or ACSBG1 or ACSL3 or ACSBG2 or SLC27A2 or ACSL1 or ACSL6 or ACSL5.
- (11Z,14Z,17Z)-eicosatrienoic acid + ATP + CoA -> (11Z,14Z,17Z)-eicosatrienoyl-CoA + AMP + PPi in the endoplasmic reticulum. MAR02989 (EC 6.2.1.3), encoded by ACSL4 or ACSBG1 or ACSL3 or ACSBG2 or SLC27A2 or ACSL1 or ACSL6 or ACSL5.
- 13,16,19-docosatrienoic acid + ATP + CoA -> 13,16,19-docosatrienoyl-CoA + AMP + PPi in the endoplasmic reticulum. MAR02990 (EC 6.2.1.3), encoded by ACSL4 or ACSBG1 or ACSL3 or ACSBG2 or SLC27A2 or ACSL1 or ACSL6 or ACSL5.
- ATP + CoA + linoleate -> AMP + linoleoyl-CoA + PPi in the endoplasmic reticulum. MAR02991 (EC 6.2.1.3), encoded by ACSL4 or ACSBG1 or ACSL3 or ACSBG2 or SLC27A2 or ACSL1 or ACSL6 or ACSL5. PMID 8584017.
- ATP + CoA + gamma-linolenate -> AMP + gamma-linolenoyl-CoA + PPi in the endoplasmic reticulum. MAR02992 (EC 6.2.1.3), encoded by ACSL4 or ACSBG1 or ACSL3 or ACSBG2 or SLC27A2 or ACSL1 or ACSL6 or ACSL5. PMID 8584017.
- ATP + CoA + dihomo-gamma-linolenate -> AMP + dihomo-gamma-linolenoyl-CoA + PPi in the endoplasmic reticulum. MAR02994 (EC 6.2.1.3), encoded by ACSL4 or ACSBG1 or ACSL3 or ACSBG2 or SLC27A2 or ACSL1 or ACSL6 or ACSL5.
- arachidonate + ATP + CoA -> AMP + arachidonyl-CoA + PPi in the endoplasmic reticulum. Arachidonate:CoA ligase (AMP-forming) (EC 6.2.1.3), encoded by ACSL4 or ACSBG1 or ACSL3 or ACSBG2 or SLC27A2 or ACSL1 or ACSL6 or ACSL5. PMID 8584017, 12525535, 11889465.
- adrenic acid + ATP + CoA -> (7Z,10Z,13Z,16Z)-docosatetraenoyl-CoA + AMP + PPi in the endoplasmic reticulum. MAR02998 (EC 6.2.1.3), encoded by ACSL4 or ACSBG1 or ACSL3 or ACSBG2 or SLC27A2 or ACSL1 or ACSL6 or ACSL5.
- (9Z,12Z,15Z,18Z)-TTA + ATP + CoA -> (9Z,12Z,15Z,18Z)-tetracosatetraenoyl-CoA + AMP + PPi in the endoplasmic reticulum. MAR02999 (EC 6.2.1.3), encoded by ACSL4 or ACSBG1 or ACSL3 or ACSBG2 or SLC27A2 or ACSL1 or ACSL6 or ACSL5.
- (6Z,9Z,12Z,15Z,18Z)-TPA + ATP + CoA -> (6Z,9Z,12Z,15Z,18Z)-tetracosapentaenoyl-CoA + AMP + PPi in the endoplasmic reticulum. MAR03000 (EC 6.2.1.3), encoded by ACSL4 or ACSBG1 or ACSL3 or ACSBG2 or SLC27A2 or ACSL1 or ACSL6 or ACSL5. PMID 10479480, 9784915, 10479480, 9784915.
- (4Z,7Z,10Z,13Z,16Z)-DPA + ATP + CoA -> (4Z,7Z,10Z,13Z,16Z)-docosapentaenoyl-CoA + AMP + PPi in the endoplasmic reticulum. MAR03001 (EC 6.2.1.3), encoded by ACSL4 or ACSBG1 or ACSL3 or ACSBG2 or SLC27A2 or ACSL1 or ACSL6 or ACSL5.
- (11Z,14Z)-eicosadienoic acid + ATP + CoA -> (11Z,14Z)-eicosadienoyl-CoA + AMP + PPi in the endoplasmic reticulum. MAR03002 (EC 6.2.1.3), encoded by ACSL4 or ACSBG1 or ACSL3 or ACSBG2 or SLC27A2 or ACSL1 or ACSL6 or ACSL5.
- (13Z,16Z)-docosadienoic acid + ATP + CoA -> (13Z,16Z)-docosadienoyl-CoA + AMP + PPi in the endoplasmic reticulum. MAR03003 (EC 6.2.1.3), encoded by ACSL4 or ACSBG1 or ACSL3 or ACSBG2 or SLC27A2 or ACSL1 or ACSL6 or ACSL5.